Reactions with no subsystem in Ligilactobacillus salivarius (part 1 of 2)
Subsystem of Lactobacillus salivarius strain CCuG38008 (Tjmoutinho/Lactobacillus), a genome-scale metabolic model of Ligilactobacillus salivarius. It holds 273 reactions and 200 genes.

- H2O + N-Acyl-L-aspartate <-> L-Aspartate + Carboxylic acid in the cytosol. N-Acyl-L-aspartate amidohydrolase (EC 3.5.1.15), encoded by 1624__SBML_DOTASBML_DOT__peg_._1249 or 1624__SBML_DOTASBML_DOT__peg_._1477.
- H2O + gly-asp-L <-> Glycine + L-Aspartate in the cytosol. aminopeptidase (EC 3.4.13.18), encoded by 1624__SBML_DOTASBML_DOT__peg_._1000 or 1624__SBML_DOTASBML_DOT__peg_._830.
- H2O + Gly-Phe <-> Glycine + L-Phenylalanine in the cytosol. Gly-Phe aminopeptidase (EC 3.4.11.2), encoded by 1624__SBML_DOTASBML_DOT__peg_._1000 or 1624__SBML_DOTASBML_DOT__peg_._830.
- H2O + L-alanylglycine <-> Glycine + L-Alanine in the cytosol. aminopeptidase (EC 3.4.13.18), encoded by 1624__SBML_DOTASBML_DOT__peg_._1000 or 1624__SBML_DOTASBML_DOT__peg_._830.
- H2O + Gly-Tyr <-> Glycine + L-Tyrosine in the cytosol. Gly-Try aminopeptidase (EC 3.4.11.2), encoded by 1624__SBML_DOTASBML_DOT__peg_._1000 or 1624__SBML_DOTASBML_DOT__peg_._830.
- H2O + Gly-Gln <-> Glycine + L-Glutamine in the cytosol. aminopeptidase (EC 3.4.13.18), encoded by 1624__SBML_DOTASBML_DOT__peg_._1000 or 1624__SBML_DOTASBML_DOT__peg_._830.
- H2O + Gly-Cys <-> Glycine + L-Cysteine in the cytosol. Gly-Cys aminopeptidase (EC 3.4.11.2), encoded by 1624__SBML_DOTASBML_DOT__peg_._1000 or 1624__SBML_DOTASBML_DOT__peg_._830.
- H2O + gly-glu-L <-> L-Glutamate + Glycine in the cytosol. methionyl aminopeptidase, encoded by 1624__SBML_DOTASBML_DOT__peg_._1000 or 1624__SBML_DOTASBML_DOT__peg_._830.
- ATP + L-Glutamate + 10-Formyltetrahydrofolate -> ADP + Phosphate + H+ + 10-Formyl-THF-L-glutamate in the cytosol. 10-Formyltetrahydrofolate:L-glutamate ligase (ADP-forming) (EC 6.3.2.12, 6.3.2.17), encoded by 1624__SBML_DOTASBML_DOT__peg_._817 and 1624__SBML_DOTASBML_DOT__peg_._817.
- H2O + ala-L-glu-L <-> L-Glutamate + L-Alanine in the cytosol. methionyl aminopeptidase, encoded by 1624__SBML_DOTASBML_DOT__peg_._1000 or 1624__SBML_DOTASBML_DOT__peg_._830.
- 2-Oxoglutarate + 4-Hydroxy-L-glutamate <-> L-Glutamate + 4-Hydroxy-2-oxoglutarate in the cytosol. 4-Hydroxy-L-glutamate:2-oxoglutarate aminotransferase (EC 2.6.1.23), encoded by 1624__SBML_DOTASBML_DOT__peg_._1238 or 1624__SBML_DOTASBML_DOT__peg_._438 or 1624__SBML_DOTASBML_DOT__peg_._64.
- ATP + L-Glutamate + H+ <-> ADP + L-Glutamyl 1-phosphate in the cytosol. ATP:L-glutamate 1-phosphotransferase (EC 2.7.2.13), encoded by 1624__SBML_DOTASBML_DOT__peg_._914.
- 41.2914 ATP + 0.00793966 NAD + 0.00793966 NADP + 0.00793966 CoA + 0.00793966 FAD + 0.00793966 Pyridoxal phosphate + 0.00793966 S-Adenosyl-L-methionine + 0.261005 L-Glutamate + 0.00793966 Heme + 0.00793966 Mn2+ + 0.409331 Glycine + 0.00793966 Zn2+ + 0.267561 L-Alanine + 0.0424026 GTP + 0.323695 L-Lysine + 0.148326 L-Aspartate + 0.00793966 GSH + 0.00793966 Sulfate + 0.193398 L-Arginine + 0.0261242 CTP + 0.261005 L-Glutamine + 0.216753 L-Serine + 0.00793966 TPP + 0.00793966 Cu2+ + 0.113498 L-Methionine + 0.0282247 UTP + 0.00793966 Ca2+ + 0.0544956 L-Tryptophan + 0.176189 L-Phenylalanine + 41.257 H+ + 0.11104 L-Tyrosine + 0.056954 L-Cysteine + 0.00793966 Tetrahydrofolate + 0.00793966 Cl- + 0.34746 L-Leucine + 0.0180756 dATP + 0.00793966 Putrescine + 0.0819482 L-Histidine + 0.161028 L-Proline + 0.148326 L-Asparagine + 0.00793966 Co2+ + 0.307716 L-Valine + 0.186842 L-Threonine + 0.00793966 Calomide + 0.00793966 10-Formyltetrahydrofolate + 0.00793966 K+ + 0.00793966 Riboflavin + 0.0088026 dGTP + 0.00793966 Mg + 0.00793966 Spermidine + 0.270429 L-Isoleucine + 0.00793966 5-Methyltetrahydrofolate + 0.0088026 dCTP + 0.0180756 TTP + 0.00793966 Siroheme + 0.00180606 Bactoprenyl diphosphate + 0.00793966 Fe2+ + 0.00793966 fe3 + 0.00180606 tcam + 0.00793966 ACP + 0.00793966 2-Demethylmenaquinone 8 + 0.00793966 Menaquinone 8 + 0.00858713 phosphatidylethanolamine dioctadecanoyl + 0.00858713 Phosphatidylglycerol dioctadecanoyl + 0.00793966 Ubiquinone-8 + 0.00180606 Peptidoglycan polymer (n subunits) + 0.00180606 glycerol teichoic acid (n=45), linked, unsubstituted + 0.00180606 glycerol teichoic acid (n=45), linked, D-ala substituted + 0.00180606 glycerol teichoic acid (n=45), linked, glucose substituted + 0.00858713 Diisoheptadecanoylphosphatidylethanolamine + 0.00858713 Dianteisoheptadecanoylphosphatidylethanolamine + 0.00858713 Diisoheptadecanoylphosphatidylglycerol + 0.00858713 Dianteisoheptadecanoylphosphatidylglycerol + 0.00180606 Stearoyllipoteichoic acid (n=24), linked, unsubstituted + 0.00180606 Isoheptadecanoyllipoteichoic acid (n=24), linked, unsubstituted + 0.00180606 Anteisoheptadecanoyllipoteichoic acid (n=24), linked, unsubstituted + 0.00180606 Stearoyllipoteichoic acid (n=24), linked, glucose substituted + 0.00180606 Isoheptadecanoyllipoteichoic acid (n=24), linked, glucose substituted + 0.00180606 Anteisoheptadecanoyllipoteichoic acid (n=24), linked, glucose substituted + 0.00180606 Stearoyllipoteichoic acid (n=24), linked, N-acetyl-D-glucosamine + 0.00180606 Isoheptadecanoyllipoteichoic acid (n=24), linked, N-acetyl-D-glucosamine + 0.00180606 Anteisoheptadecanoyllipoteichoic acid (n=24), linked, N-acetyl-D-glucosamine + 0.00180606 Stearoyllipoteichoic acid (n=24), linked, D-alanine substituted + 0.00180606 Isoheptadecanoyllipoteichoic acid (n=24), linked, D-alanine substituted + 0.00180606 Anteisoheptadecanoyllipoteichoic acid (n=24), linked, D-alanine substituted + 0.00858713 Stearoylcardiolipin (B. subtilis) + 0.00858713 Isoheptadecanoylcardiolipin (B. subtilis) + 0.00858713 Anteisoheptadecanoylcardiolipin (B. subtilis) + Protein biosynthesis + DNA replication + RNA transcription -> 45.354 H2O + 41.257 ADP + 41.2491 Phosphate + 0.184903 PPi + 0.00793966 Dimethylbenzimidazole + 0.00793966 Cobinamide + Biomass + 0.00793966 apo-ACP + 0.00722423 Peptidoglycan polymer (n-1 subunits) in the cytosol. GramPositiveBiomass auto biomass, no gene assigned.
- Undecaprenyl-diphospho-N-acetylmuramoyl--N-acetylglucosamine-L-ala-D-glu-meso-2-6-diaminopimeloyl-D-ala-D-ala + Peptidoglycan polymer (n-1 subunits) <-> Bactoprenyl diphosphate + Peptidoglycan polymer (n subunits) in the cytosol. Peptidoglycan subunit synthesis, encoded by 1624__SBML_DOTASBML_DOT__peg_._224 or 1624__SBML_DOTASBML_DOT__peg_._685.
- Prenol-45n teichoic acid-alanine substituted + Peptidoglycan polymer (n-1 subunits) -> H+ + Undecaprenylphosphate + glycerol teichoic acid (n=45), linked, D-ala substituted in the cytosol. Teichoic acid (D-alanine substituted) export (EC 3.6.3.40), no gene assigned.
- Prenol-45n teichoic acid + Peptidoglycan polymer (n-1 subunits) -> H+ + Undecaprenylphosphate + glycerol teichoic acid (n=45), linked, unsubstituted in the cytosol. Teichoic acid (unsubstituted) export (EC 3.6.3.40), no gene assigned.
- Prenol-45n teichoic acid-glucose substituted + Peptidoglycan polymer (n-1 subunits) -> H+ + Undecaprenylphosphate + glycerol teichoic acid (n=45), linked, glucose substituted in the cytosol. Teichoic acid (glucose substituted) export (EC 3.6.3.40), no gene assigned.
- H2O + ala-L-Thr-L <-> L-Alanine + L-Threonine in the cytosol. methionyl aminopeptidase, encoded by 1624__SBML_DOTASBML_DOT__peg_._1000 or 1624__SBML_DOTASBML_DOT__peg_._830.
- H2O + Ala-Gln <-> L-Alanine + L-Glutamine in the cytosol. aminopeptidase (EC 3.4.13.18), encoded by 1624__SBML_DOTASBML_DOT__peg_._1000 or 1624__SBML_DOTASBML_DOT__peg_._830.
- H2O + ala-L-asp-L <-> L-Alanine + L-Aspartate in the cytosol. aminopeptidase (EC 3.4.13.18), encoded by 1624__SBML_DOTASBML_DOT__peg_._1000 or 1624__SBML_DOTASBML_DOT__peg_._830.
- H2O + Ala-His <-> L-Alanine + L-Histidine in the cytosol. aminopeptidase (EC 3.4.13.18), encoded by 1624__SBML_DOTASBML_DOT__peg_._1000 or 1624__SBML_DOTASBML_DOT__peg_._830.
- H2O + H+ + met-L-ala-L <-> L-Alanine + L-Methionine in the cytosol. methionyl aminopeptidase, encoded by 1624__SBML_DOTASBML_DOT__peg_._1000 or 1624__SBML_DOTASBML_DOT__peg_._830.
- H2O + Gly-Met <-> Glycine + L-Methionine in the cytosol. aminopeptidase (EC 3.4.13.18), encoded by 1624__SBML_DOTASBML_DOT__peg_._1000 or 1624__SBML_DOTASBML_DOT__peg_._830.
- H2O + Gly-Leu <-> Glycine + L-Leucine in the cytosol. Gly-Leu aminopeptidase (EC 3.4.11.2), encoded by 1624__SBML_DOTASBML_DOT__peg_._1000 or 1624__SBML_DOTASBML_DOT__peg_._830.
- H2O + Glycodeoxycholate <-> Glycine + Deoxycholate in the cytosol. Glycodeoxycholate amidohydrolase (EC 3.5.1.24), encoded by 1624__SBML_DOTASBML_DOT__peg_._1041 or 1624__SBML_DOTASBML_DOT__peg_._650.
- H2O + gly-asn-L <-> Glycine + L-Asparagine in the cytosol. methionyl aminopeptidase, encoded by 1624__SBML_DOTASBML_DOT__peg_._1000 or 1624__SBML_DOTASBML_DOT__peg_._830.
- H2O + Taurodeoxycholate <-> Taurine + Deoxycholate in the cytosol. Taurodeoxycholate amidohydrolase (EC 3.5.1.24), encoded by 1624__SBML_DOTASBML_DOT__peg_._1041 or 1624__SBML_DOTASBML_DOT__peg_._650.
- ATP + L-Tyrosine + L-Cysteine + 1-deoxy-D-xylulose5-phosphate -> H2O + CO2 + PPi + AMP + L-Alanine + 2 H+ + 4-Methyl-5--2-phosphoethyl-thiazole + 4-Hydroxy-benzylalcohol in the cytosol. thiazole phosphate synthesis, encoded by 1624__SBML_DOTASBML_DOT__peg_._611.
- H2O + O-Acylcarnitine <-> Carboxylic acid + H+ + Carnitine in the cytosol. O-Acylcarnitine acylhydrolase (EC 3.1.1.28), encoded by 1624__SBML_DOTASBML_DOT__peg_._891.
- H2O + Acyl-CoA <-> CoA + Carboxylic acid + 2 H+ in the cytosol. Acyl-CoA hydrolase (EC 3.1.2.18, 3.1.2.19, 3.1.2.20), encoded by 1624__SBML_DOTASBML_DOT__peg_._1462.
- H2O + Amide <-> NH3 + Carboxylic acid in the cytosol. rxn07056 (EC 3.5.1.1, 3.5.1.12, 3.5.1.19), encoded by 1624__SBML_DOTASBML_DOT__peg_._1677 or 1624__SBML_DOTASBML_DOT__peg_._271.
- CoA + Myristoyl-ACP <-> Myristoyl-CoA + ACP in the cytosol. [Acyl-carrier-protein] acetyltransferase, encoded by 1624__SBML_DOTASBML_DOT__peg_._206.
- CoA + H+ + Octodecanoyl-ACP <-> strcoa + ACP in the cytosol. stearyl-ACP:[acyl-carrier-protein] transferase (EC 2.3.1.3), encoded by 1624__SBML_DOTASBML_DOT__peg_._206.
- CoA + 2 H+ + 13-methyl-tetra-decanoyl-ACP <-> fa3coa + ACP in the cytosol. 13-methyl-tetra-decanoyl-ACP:[acyl-carrier-protein] transferase (EC 2.3.1.0), encoded by 1624__SBML_DOTASBML_DOT__peg_._206.
- 2-Methylbutyryl-CoA + ACP <-> CoA + H+ + 2-methylbutyryl-ACP in the cytosol. 2-methylbutanoyl-CoA:[acyl-carrier-protein] transferase (EC 2.3.1.0), encoded by 1624__SBML_DOTASBML_DOT__peg_._206.
- Malonyl-acyl-carrierprotein- + 2-methylbutyryl-ACP -> CO2 + ACP + 4-methyl-3-oxo-hexanoyl-ACP in the cytosol. 4-methyl-3-oxo-hexanoyl-ACP:malonyl-[acyl-carrier-protein] C-acyltransferase (decarboxylating) (EC 2.3.1.0), encoded by (1624__SBML_DOTASBML_DOT__peg_._204 or 1624__SBML_DOTASBML_DOT__peg_._988) and 1624__SBML_DOTASBML_DOT__peg_._208.
- Isobutyryl-CoA + ACP <-> CoA + H+ + isobutyryl-ACP in the cytosol. 2-methylpropionyl-CoA:[acyl-carrier-protein] transferase (EC 2.3.1.0), encoded by 1624__SBML_DOTASBML_DOT__peg_._206.
- Malonyl-acyl-carrierprotein- + isobutyryl-ACP -> CO2 + ACP + 4-methyl-3-oxo-pentanoyl-ACP in the cytosol. 2-methylpropionyl-ACP:malonyl-[acyl-carrier-protein] C-acyltransferase (decarboxylating) (EC 2.3.1.0), encoded by (1624__SBML_DOTASBML_DOT__peg_._204 or 1624__SBML_DOTASBML_DOT__peg_._988) and 1624__SBML_DOTASBML_DOT__peg_._208.
- CoA + 2 H+ + 14-methyl-hexa-decanoyl-ACP <-> fa12coa + ACP in the cytosol. 14-methyl-hexa-decanoyl-ACP:[acyl-carrier-protein] transferase (EC 2.3.1.0), encoded by 1624__SBML_DOTASBML_DOT__peg_._206.
- Glycerol-3-phosphate + fa12coa -> CoA + 1-anteisoheptadecanoyl-sn-glycerol 3-phosphate in the cytosol. anteisoheptadecanoyl-glycerol-3-phosphate O-acyltransferase (EC 2.3.1.15), no gene assigned.
- fa12coa + 1-anteisoheptadecanoyl-sn-glycerol 3-phosphate -> CoA + H+ + 1,2-dianteisoheptadecanoyl-sn-glycerol 3-phosphate in the cytosol. anteisoheptadecanoyl-1-acylglycerol-3-phosphate O-acyltransferase (EC 2.3.1.51), no gene assigned.
- ATP + 1,2-Dianteisoheptadecanoyl-sn-glycerol <-> ADP + 1,2-dianteisoheptadecanoyl-sn-glycerol 3-phosphate in the cytosol. anteisoheptadecanoyl-Diacylglycerol kinase (EC 2.7.1.107), encoded by 1624__SBML_DOTASBML_DOT__peg_._647.
- CTP + 1,2-dianteisoheptadecanoyl-sn-glycerol 3-phosphate <-> PPi + H+ + CDP-1,2-dianteisoheptadecanoylglycerol in the cytosol. anteisoheptadecanoyl-phosphatidate cytidylyltransferase (EC 2.7.7.41), encoded by 1624__SBML_DOTASBML_DOT__peg_._314.
- Glycerol-3-phosphate + CDP-1,2-dianteisoheptadecanoylglycerol <-> CMP + Dianteisoheptadecanoylphosphatidylglycerophosphate in the cytosol. anteisoheptadecanoyl-CDPdiacylglycerol:sn-glycerol-3-phosphate 3-phosphatidyltransferase (EC 2.7.8.5), encoded by 1624__SBML_DOTASBML_DOT__peg_._879.
- H2O + Dianteisoheptadecanoylphosphatidylglycerophosphate -> Phosphate + H+ + Dianteisoheptadecanoylphosphatidylglycerol in the cytosol. anteisoheptadecanoyl-Phosphatidylglycerophosphate phosphohydrolase (EC 3.1.3.27), no gene assigned.
- 2 Dianteisoheptadecanoylphosphatidylglycerol -> Glycerol + Anteisoheptadecanoylcardiolipin (B. subtilis) in the cytosol. anteisoheptadecanoyl-cardiolipin synthase, no gene assigned.
- H2O + Glycerophosphoglycerol <-> H+ + Glycerol-3-phosphate + Glycerol in the cytosol. Glycerophosphodiester phosphodiesterase (Glycerophosphoglycerol) (EC 3.1.4.46), encoded by 1624__SBML_DOTASBML_DOT__peg_._1351 or 1624__SBML_DOTASBML_DOT__peg_._1442.
- Glycerol-3-phosphate + CDP-1,2-diisopentadecanoylglycerol <-> CMP + Diisopentadecanoylphosphatidylglycerophosphate in the cytosol. isopentadecanoyl-CDPdiacylglycerol:sn-glycerol-3-phosphate 3-phosphatidyltransferase (EC 2.7.8.5), encoded by 1624__SBML_DOTASBML_DOT__peg_._879.
- Glycerol-3-phosphate + CDP-1,2-dianteisopentadecanoylglycerol <-> CMP + Dianteisopentadecanoylphosphatidylglycerophosphate in the cytosol. anteisopentadecanoyl-CDPdiacylglycerol:sn-glycerol-3-phosphate 3-phosphatidyltransferase (EC 2.7.8.5), encoded by 1624__SBML_DOTASBML_DOT__peg_._879.
- Glycerol-3-phosphate + CDP-1,2-dihexadecanoylglycerol <-> CMP + Phosphatidylglycerophosphate dihexadecanoyl in the cytosol. Phosphatidylglycerol synthase (n-C16:0) (EC 2.7.8.5), encoded by 1624__SBML_DOTASBML_DOT__peg_._879.
- Glycerol-3-phosphate + CDP-1,2-dioctadec-11-enoylglycerol <-> CMP + Phosphatidylglycerophosphate dioctadec-11-enoyl in the cytosol. Phosphatidylglycerol synthase (n-C18:1) (EC 2.7.8.5), encoded by 1624__SBML_DOTASBML_DOT__peg_._879.
- Glycerol-3-phosphate + CDP-1,2-diisohexadecanoylglycerol <-> CMP + Diisohexadecanoylphosphatidylglycerophosphate in the cytosol. isohexadecanoyl-CDPdiacylglycerol:sn-glycerol-3-phosphate 3-phosphatidyltransferase (EC 2.7.8.5), encoded by 1624__SBML_DOTASBML_DOT__peg_._879.
- Glycerol-3-phosphate + Menaquinone 8 -> Glycerone-phosphate + Menaquinol 8 in the cytosol. glycerol-3-phosphate dehydrogenase (menaquinone-8) (EC 1.1.99.5), encoded by 1624__SBML_DOTASBML_DOT__peg_._1858.
- H2O + Glycerone-phosphate -> Phosphate + Glycerone in the cytosol. Glycerone phosphate phosphohydrolase (alkaline optimum) (EC 3.1.3.1, 3.1.3.2), encoded by 1624__SBML_DOTASBML_DOT__peg_._1054.
- Glycerol-3-phosphate + CDP-1,2-dioctadecanoylglycerol <-> CMP + Phosphatidylglycerophosphate dioctadecanoyl in the cytosol. Phosphatidylglycerol synthase (n-C18:0) (EC 2.7.8.5), encoded by 1624__SBML_DOTASBML_DOT__peg_._879.
- Glycerol-3-phosphate + CDP-1,2-ditetradec-7-enoylglycerol <-> CMP + Phosphatidylglycerophosphate ditetradec-7-enoyl in the cytosol. Phosphatidylglycerol synthase (n-C14:1) (EC 2.7.8.5), encoded by 1624__SBML_DOTASBML_DOT__peg_._879.
- Glycerol-3-phosphate + CDP-1,2-ditetradecanoylglycerol <-> CMP + Phosphatidylglycerophosphate ditetradecanoyl in the cytosol. Phosphatidylglycerol synthase (n-C14:0) (EC 2.7.8.5), encoded by 1624__SBML_DOTASBML_DOT__peg_._879.
- Glycerol-3-phosphate + CDP-1,2-diisoheptadecanoylglycerol <-> CMP + Diisoheptadecanoylphosphatidylglycerophosphate in the cytosol. isoheptadecanoyl-CDPdiacylglycerol:sn-glycerol-3-phosphate 3-phosphatidyltransferase (EC 2.7.8.5), encoded by 1624__SBML_DOTASBML_DOT__peg_._879.
- H2O + Diisoheptadecanoylphosphatidylglycerophosphate -> Phosphate + H+ + Diisoheptadecanoylphosphatidylglycerol in the cytosol. isoheptadecanoyl-Phosphatidylglycerophosphate phosphohydrolase (EC 3.1.3.27), no gene assigned.
- 2 Diisoheptadecanoylphosphatidylglycerol -> Glycerol + Isoheptadecanoylcardiolipin (B. subtilis) in the cytosol. isoheptadecanoyl-cardiolipin synthase, no gene assigned.
- Glycerol-3-phosphate + CDP-1,2-diisotetradecanoylglycerol <-> CMP + Diisotetradecanoylphosphatidylglycerophosphate in the cytosol. isotetradecanoyl-CDPdiacylglycerol:sn-glycerol-3-phosphate 3-phosphatidyltransferase (EC 2.7.8.5), encoded by 1624__SBML_DOTASBML_DOT__peg_._879.
- Glycerol-3-phosphate + CDP-1,2-didodecanoylglycerol <-> CMP + Phosphatidylglycerophosphate didodecanoyl in the cytosol. Phosphatidylglycerol synthase (n-C12:0) (EC 2.7.8.5), encoded by 1624__SBML_DOTASBML_DOT__peg_._879.
- Glycerol-3-phosphate + CDP-1,2-dihexadec-9-enoylglycerol <-> CMP + Phosphatidylglycerophosphate dihexadec-9-enoyl in the cytosol. Phosphatidylglycerol synthase (n-C16:1) (EC 2.7.8.5), encoded by 1624__SBML_DOTASBML_DOT__peg_._879.
- Glycerol-3-phosphate + fa11coa -> CoA + 1-isoheptadecanoyl-sn-glycerol 3-phosphate in the cytosol. isoheptadecanoyl-glycerol-3-phosphate O-acyltransferase (EC 2.3.1.15), no gene assigned.
- fa11coa + 1-isoheptadecanoyl-sn-glycerol 3-phosphate -> CoA + H+ + 1,2-diisoheptadecanoyl-sn-glycerol 3-phosphate in the cytosol. isoheptadecanoyl-1-acylglycerol-3-phosphate O-acyltransferase (EC 2.3.1.51), no gene assigned.
- ATP + 1,2-Diisoheptadecanoyl-sn-glycerol <-> ADP + 1,2-diisoheptadecanoyl-sn-glycerol 3-phosphate in the cytosol. isoheptadecanoyl-Diacylglycerol kinase (EC 2.7.1.107), encoded by 1624__SBML_DOTASBML_DOT__peg_._647.
- CTP + 1,2-diisoheptadecanoyl-sn-glycerol 3-phosphate <-> PPi + H+ + CDP-1,2-diisoheptadecanoylglycerol in the cytosol. isoheptadecanoyl-phosphatidate cytidylyltransferase (EC 2.7.7.41), encoded by 1624__SBML_DOTASBML_DOT__peg_._314.
- L-Serine + CDP-1,2-diisoheptadecanoylglycerol -> CMP + 2 H+ + Diisoheptadecanoylphosphatidylserine in the cytosol. isoheptadecanoyl-CDPdiacylglycerol-serine O-phosphatidyltransferase (EC 2.7.8.8), no gene assigned.
- 2 H+ + Diisoheptadecanoylphosphatidylserine -> CO2 + Diisoheptadecanoylphosphatidylethanolamine in the cytosol. isoheptadecanoyl-phosphatidylserine decarboxylase (EC 4.1.1.65), no gene assigned.
- 2 H+ + Glycerol-3-phosphate + ocdca -> H2O + 2-octadecanoyl-sn-glycerol 3-phosphate in the cytosol. Lysophospholipase L2 (2-acylglycerophosphotidate, n-C18:0) (EC 3.1.1.5), no gene assigned.
- H+ + ocdca + 2-octadecanoyl-sn-glycerol 3-phosphate -> H2O + 1,2-dioctadecanoyl-sn-glycerol 3-phosphate in the cytosol. Phospholipase A1 (phosphatidate, n-C18:0) (periplasm) (EC 3.1.1.32), no gene assigned.
- CTP + 1,2-dioctadecanoyl-sn-glycerol 3-phosphate <-> PPi + H+ + CDP-1,2-dioctadecanoylglycerol in the cytosol. CDP-diacylglycerol synthetase (n-C18:0) (EC 2.7.7.41), encoded by 1624__SBML_DOTASBML_DOT__peg_._314.
- ATP + 1,2-Diacyl-sn-glycerol dioctadecanoyl <-> ADP + 1,2-dioctadecanoyl-sn-glycerol 3-phosphate in the cytosol. diacylglycerol kinase (n-C18:0) (EC 2.7.1.107), encoded by 1624__SBML_DOTASBML_DOT__peg_._647.
- L-Serine + CDP-1,2-dianteisoheptadecanoylglycerol -> CMP + 2 H+ + Dianteisoheptadecanoylphosphatidylserine in the cytosol. anteisoheptadecanoyl-CDPdiacylglycerol-serine O-phosphatidyltransferase (EC 2.7.8.8), no gene assigned.
- 2 H+ + Dianteisoheptadecanoylphosphatidylserine -> CO2 + Dianteisoheptadecanoylphosphatidylethanolamine in the cytosol. anteisoheptadecanoyl-phosphatidylserine decarboxylase (EC 4.1.1.65), no gene assigned.
- CoA + 2 H+ + 12-methyl-tetra-decanoyl-ACP <-> fa4coa + ACP in the cytosol. 12-methyl-tetra-decanoyl-ACP:[acyl-carrier-protein] transferase (EC 2.3.1.0), encoded by 1624__SBML_DOTASBML_DOT__peg_._206.
- CoA + 2 H+ + 12-methyl-tridecanoyl-ACP <-> fa1coa + ACP in the cytosol. 12-methyl-tridecanoyl-ACP:[acyl-carrier-protein] transferase (EC 2.3.1.0), encoded by 1624__SBML_DOTASBML_DOT__peg_._206.
- CoA + 2 H+ + 15-methyl-hexa-decanoyl-ACP <-> fa11coa + ACP in the cytosol. 15-methyl-hexa-decanoyl-ACP:[acyl-carrier-protein] transferase (EC 2.3.1.0), encoded by 1624__SBML_DOTASBML_DOT__peg_._206.
- CoA + 2 H+ + 14-methyl-pentadecanoyl-ACP <-> fa6coa + ACP in the cytosol. 14-methyl-pentadecanoyl-ACP:[acyl-carrier-protein] transferase (EC 2.3.1.0), encoded by 1624__SBML_DOTASBML_DOT__peg_._206.
- Isovaleryl-CoA + ACP <-> CoA + H+ + isovaleryl-ACP in the cytosol. 3-methylbutanoyl-CoA:[acyl-carrier-protein] transferase (EC 2.3.1.0), encoded by 1624__SBML_DOTASBML_DOT__peg_._206.
- Malonyl-acyl-carrierprotein- + isovaleryl-ACP -> CO2 + ACP + 5-methyl-3-oxo-hexanoyl-ACP in the cytosol. 3-methylbutanoyl-ACP:malonyl-[acyl-carrier-protein] C-acyltransferase (decarboxylating) (EC 2.3.1.0), encoded by (1624__SBML_DOTASBML_DOT__peg_._204 or 1624__SBML_DOTASBML_DOT__peg_._988) and 1624__SBML_DOTASBML_DOT__peg_._208.
- NADPH + H+ + 5-methyl-3-oxo-hexanoyl-ACP -> NADP + 5-methyl-3-hydroxy-hexanoyl-ACP in the cytosol. 5-methyl-3-oxo-hexanoyl-ACP:NADP+ oxidoreductase (EC 1.1.1.0), no gene assigned.
- 5-methyl-3-hydroxy-hexanoyl-ACP -> H2O + 5-methyl-trans-hex-2-enoyl-ACP in the cytosol. 5-methyl-3-hydroxy-hexanoyl-ACP hydro-lyase (EC 4.2.1.0), no gene assigned.
- NADH + H+ + 5-methyl-trans-hex-2-enoyl-ACP -> NAD + 5-methyl-hexanoyl-ACP in the cytosol. 5-methyl-trans-hex-2-enoyl-ACP:NAD+ oxidoreductase (A-specific) (EC 1.3.1.0), encoded by 1624__SBML_DOTASBML_DOT__peg_._214.
- Malonyl-acyl-carrierprotein- + 5-methyl-hexanoyl-ACP -> CO2 + ACP + 7-methyl-3-oxo-octanoyl-ACP in the cytosol. 5-methyl-hexanoyl-ACP:malonyl-[acyl-carrier-protein] C-acyltransferase (decarboxylating) (EC 2.3.1.0), encoded by (1624__SBML_DOTASBML_DOT__peg_._204 or 1624__SBML_DOTASBML_DOT__peg_._988) and 1624__SBML_DOTASBML_DOT__peg_._208.
- NADPH + H+ + 7-methyl-3-oxo-octanoyl-ACP -> NADP + 7-methyl-3-hydroxy-octanoyl-ACP in the cytosol. 7-methyl-3-oxo-octanoyl-ACP:NADP+ oxidoreductase (EC 1.1.1.0), no gene assigned.
- 7-methyl-3-hydroxy-octanoyl-ACP -> H2O + 7-methyl-trans-oct-2-enoyl-ACP in the cytosol. 7-methyl-3-hydroxy-octanoyl-ACP hydro-lyase (EC 4.2.1.0), no gene assigned.
- NADH + H+ + 7-methyl-trans-oct-2-enoyl-ACP -> NAD + 7-methyl-octanoyl-ACP in the cytosol. 7-methyl-trans-oct-2-enoyl-ACP:NAD+ oxidoreductase (A-specific) (EC 1.3.1.0), encoded by 1624__SBML_DOTASBML_DOT__peg_._214.
- Malonyl-acyl-carrierprotein- + 7-methyl-octanoyl-ACP -> CO2 + ACP + 9-methyl-3-oxo-decanoyl-ACP in the cytosol. 7-methyl-octanoyl-ACP:malonyl-[acyl-carrier-protein] C-acyltransferase (decarboxylating) (EC 2.3.1.0), encoded by (1624__SBML_DOTASBML_DOT__peg_._204 or 1624__SBML_DOTASBML_DOT__peg_._988) and 1624__SBML_DOTASBML_DOT__peg_._208.
- NADPH + H+ + 9-methyl-3-oxo-decanoyl-ACP -> NADP + 9-methyl-3-hydroxy-decanoyl-ACP in the cytosol. 9-methyl-3-oxo-decanoyl-ACP:NADP+ oxidoreductase (EC 1.1.1.0), no gene assigned.
- 9-methyl-3-hydroxy-decanoyl-ACP -> H2O + 9-methyl-trans-dec-2-enoyl-ACP in the cytosol. 9-methyl-3-hydroxy-decanoyl-ACP hydro-lyase (EC 4.2.1.0), no gene assigned.
- NADH + H+ + 9-methyl-trans-dec-2-enoyl-ACP -> NAD + 9-methyl-decanoyl-ACP in the cytosol. 9-methyl-trans-dec-2-enoyl-ACP:NAD+ oxidoreductase (A-specific) (EC 1.3.1.0), encoded by 1624__SBML_DOTASBML_DOT__peg_._214.
- Malonyl-acyl-carrierprotein- + 9-methyl-decanoyl-ACP -> CO2 + ACP + 11-methyl-3-oxo-dodecanoyl-ACP in the cytosol. 9-methyl-decanoyl-ACP:malonyl-[acyl-carrier-protein] C-acyltransferase (decarboxylating) (EC 2.3.1.0), encoded by (1624__SBML_DOTASBML_DOT__peg_._204 or 1624__SBML_DOTASBML_DOT__peg_._988) and 1624__SBML_DOTASBML_DOT__peg_._208.
- NADPH + H+ + 11-methyl-3-oxo-dodecanoyl-ACP -> NADP + 11-methyl-3-hydroxy-dodecanoyl-ACP in the cytosol. 11-methyl-3-oxo-dodecanoyl-ACP:NADP+ oxidoreductase (EC 1.1.1.0), no gene assigned.
- 11-methyl-3-hydroxy-dodecanoyl-ACP -> H2O + 11-methyl-trans-dodec-2-enoyl-ACP in the cytosol. 11-methyl-3-hydroxy-dodecanoyl-ACP hydro-lyase (EC 4.2.1.0), no gene assigned.
- NADH + H+ + 11-methyl-trans-dodec-2-enoyl-ACP -> NAD + 11-methyl-dodecanoyl-ACP in the cytosol. 11-methyl-trans-dodec-2-enoyl-ACP:NAD+ oxidoreductase (A-specific) (EC 1.3.1.0), encoded by 1624__SBML_DOTASBML_DOT__peg_._214.
- Malonyl-acyl-carrierprotein- + 11-methyl-dodecanoyl-ACP -> CO2 + ACP + 13-methyl-3-oxo-tetra-decanoyl-ACP in the cytosol. 11-methyl-dodecanoyl-ACP:malonyl-[acyl-carrier-protein] C-acyltransferase (decarboxylating) (EC 2.3.1.0), encoded by (1624__SBML_DOTASBML_DOT__peg_._204 or 1624__SBML_DOTASBML_DOT__peg_._988) and 1624__SBML_DOTASBML_DOT__peg_._208.
- NADPH + H+ + 13-methyl-3-oxo-tetra-decanoyl-ACP -> NADP + 13-methyl-3-hydroxy-tetra-decanoyl-ACP in the cytosol. 13-methyl-3-oxo-tetra-decanoyl-ACP:NADP+ oxidoreductase (EC 1.1.1.0), no gene assigned.
- 13-methyl-3-hydroxy-tetra-decanoyl-ACP -> H2O + 13-methyl-trans-tetra-dec-2-enoyl-ACP in the cytosol. 13-methyl-3-hydroxy-tetra-decanoyl-ACP hydro-lyase (EC 4.2.1.0), no gene assigned.
- NADH + H+ + 13-methyl-trans-tetra-dec-2-enoyl-ACP -> NAD + 13-methyl-tetra-decanoyl-ACP in the cytosol. 13-methyl-trans-tetra-dec-2-enoyl-ACP:NAD+ oxidoreductase (A-specific) (EC 1.3.1.0), encoded by 1624__SBML_DOTASBML_DOT__peg_._214.
- Malonyl-acyl-carrierprotein- + 13-methyl-tetra-decanoyl-ACP -> CO2 + ACP + 15-methyl-3-oxo-hexa-decanoyl-ACP in the cytosol. 13-methyl-tetra-decanoyl-ACP:malonyl-[acyl-carrier-protein] C-acyltransferase (decarboxylating) (EC 2.3.1.0), encoded by (1624__SBML_DOTASBML_DOT__peg_._204 or 1624__SBML_DOTASBML_DOT__peg_._988) and 1624__SBML_DOTASBML_DOT__peg_._208.
- NADPH + H+ + 15-methyl-3-oxo-hexa-decanoyl-ACP -> NADP + 15-methyl-3-hydroxy-hexa-decanoyl-ACP in the cytosol. 15-methyl-3-oxo-hexa-decanoyl-ACP:NADP+ oxidoreductase (EC 1.1.1.0), no gene assigned.
- 15-methyl-3-hydroxy-hexa-decanoyl-ACP -> H2O + 15-methyl-trans-hexa-dec-2-enoyl-ACP in the cytosol. 15-methyl-3-hydroxy-hexa-decanoyl-ACP hydro-lyase (EC 4.2.1.0), no gene assigned.
- NADH + H+ + 15-methyl-trans-hexa-dec-2-enoyl-ACP -> NAD + 15-methyl-hexa-decanoyl-ACP in the cytosol. 15-methyl-trans-hexa-dec-2-enoyl-ACP:NAD+ oxidoreductase (A-specific) (EC 1.3.1.0), encoded by 1624__SBML_DOTASBML_DOT__peg_._214.
- NADPH + H+ + 4-methyl-3-oxo-hexanoyl-ACP -> NADP + 4-methyl-3-hydroxy-hexanoyl-ACP in the cytosol. 4-methyl-3-oxo-hexanoyl-ACP:NADP+ oxidoreductase (EC 1.1.1.0), no gene assigned.
- 4-methyl-3-hydroxy-hexanoyl-ACP -> H2O + 4-methyl-trans-hex-2-enoyl-ACP in the cytosol. 4-methyl-3-hydroxy-hexanoyl-ACP hydro-lyase (EC 4.2.1.0), no gene assigned.
- NADH + H+ + 4-methyl-trans-hex-2-enoyl-ACP -> NAD + 4-methyl-hexanoyl-ACP in the cytosol. 4-methyl-trans-hex-2-enoyl-ACP:NAD+ oxidoreductase (A-specific) (EC 1.3.1.0), encoded by 1624__SBML_DOTASBML_DOT__peg_._214.
- Malonyl-acyl-carrierprotein- + 4-methyl-hexanoyl-ACP -> CO2 + ACP + 6-methyl-3-oxo-octanoyl-ACP in the cytosol. 4-methyl-hexanoyl-ACP:malonyl-[acyl-carrier-protein] C-acyltransferase (decarboxylating) (EC 2.3.1.0), encoded by (1624__SBML_DOTASBML_DOT__peg_._204 or 1624__SBML_DOTASBML_DOT__peg_._988) and 1624__SBML_DOTASBML_DOT__peg_._208.
- NADPH + H+ + 6-methyl-3-oxo-octanoyl-ACP -> NADP + 6-methyl-3-hydroxy-octanoyl-ACP in the cytosol. 6-methyl-3-oxo-octanoyl-ACP:NADP+ oxidoreductase (EC 1.1.1.0), no gene assigned.
- 6-methyl-3-hydroxy-octanoyl-ACP -> H2O + 6-methyl-trans-oct-2-enoyl-ACP in the cytosol. 6-methyl-3-hydroxy-octanoyl-ACP hydro-lyase (EC 4.2.1.0), no gene assigned.
- NADH + H+ + 6-methyl-trans-oct-2-enoyl-ACP -> NAD + 6-methyl-octanoyl-ACP in the cytosol. 6-methyl-trans-oct-2-enoyl-ACP:NAD+ oxidoreductase (A-specific) (EC 1.3.1.0), encoded by 1624__SBML_DOTASBML_DOT__peg_._214.
- Malonyl-acyl-carrierprotein- + 6-methyl-octanoyl-ACP -> CO2 + ACP + 8-methyl-3-oxo-decanoyl-ACP in the cytosol. 6-methyl-octanoyl-ACP:malonyl-[acyl-carrier-protein] C-acyltransferase (decarboxylating) (EC 2.3.1.0), encoded by (1624__SBML_DOTASBML_DOT__peg_._204 or 1624__SBML_DOTASBML_DOT__peg_._988) and 1624__SBML_DOTASBML_DOT__peg_._208.
- NADPH + H+ + 8-methyl-3-oxo-decanoyl-ACP -> NADP + 8-methyl-3-hydroxy-decanoyl-ACP in the cytosol. 8-methyl-3-oxo-decanoyl-ACP:NADP+ oxidoreductase (EC 1.1.1.0), no gene assigned.
- 8-methyl-3-hydroxy-decanoyl-ACP -> H2O + 8-methyl-trans-dec-2-enoyl-ACP in the cytosol. 8-methyl-3-hydroxy-decanoyl-ACP hydro-lyase (EC 4.2.1.0), no gene assigned.
- NADH + H+ + 8-methyl-trans-dec-2-enoyl-ACP -> NAD + 8-methyl-decanoyl-ACP in the cytosol. 8-methyl-trans-dec-2-enoyl-ACP:NAD+ oxidoreductase (A-specific) (EC 1.3.1.0), encoded by 1624__SBML_DOTASBML_DOT__peg_._214.
- Malonyl-acyl-carrierprotein- + 8-methyl-decanoyl-ACP -> CO2 + ACP + 10-methyl-3-oxo-dodecanoyl-ACP in the cytosol. 8-methyl-decanoyl-ACP:malonyl-[acyl-carrier-protein] C-acyltransferase (decarboxylating) (EC 2.3.1.0), encoded by (1624__SBML_DOTASBML_DOT__peg_._204 or 1624__SBML_DOTASBML_DOT__peg_._988) and 1624__SBML_DOTASBML_DOT__peg_._208.
- NADPH + H+ + 10-methyl-3-oxo-dodecanoyl-ACP -> NADP + 10-methyl-3-hydroxy-dodecanoyl-ACP in the cytosol. 10-methyl-3-oxo-dodecanoyl-ACP:NADP+ oxidoreductase (EC 1.1.1.0), no gene assigned.
- 10-methyl-3-hydroxy-dodecanoyl-ACP -> H2O + 10-methyl-trans-dodec-2-enoyl-ACP in the cytosol. 10-methyl-3-hydroxy-dodecanoyl-ACP hydro-lyase (EC 4.2.1.0), no gene assigned.
- NADH + H+ + 10-methyl-trans-dodec-2-enoyl-ACP -> NAD + 10-methyl-dodecanoyl-ACP in the cytosol. 10-methyl-trans-dodec-2-enoyl-ACP:NAD+ oxidoreductase (A-specific) (EC 1.3.1.0), encoded by 1624__SBML_DOTASBML_DOT__peg_._214.
- Malonyl-acyl-carrierprotein- + 10-methyl-dodecanoyl-ACP -> CO2 + ACP + 12-methyl-3-oxo-tetra-decanoyl-ACP in the cytosol. 10-methyl-dodecanoyl-ACP:malonyl-[acyl-carrier-protein] C-acyltransferase (decarboxylating) (EC 2.3.1.0), encoded by (1624__SBML_DOTASBML_DOT__peg_._204 or 1624__SBML_DOTASBML_DOT__peg_._988) and 1624__SBML_DOTASBML_DOT__peg_._208.
- NADPH + H+ + 12-methyl-3-oxo-tetra-decanoyl-ACP -> NADP + 12-methyl-3-hydroxy-tetra-decanoyl-ACP in the cytosol. 12-methyl-3-oxo-tetra-decanoyl-ACP:NADP+ oxidoreductase (EC 1.1.1.0), no gene assigned.
- 12-methyl-3-hydroxy-tetra-decanoyl-ACP -> H2O + 12-methyl-trans-tetra-dec-2-enoyl-ACP in the cytosol. 12-methyl-3-hydroxy-tetra-decanoyl-ACP hydro-lyase (EC 4.2.1.0), no gene assigned.
- NADH + H+ + 12-methyl-trans-tetra-dec-2-enoyl-ACP -> NAD + 12-methyl-tetra-decanoyl-ACP in the cytosol. 12-methyl-trans-tetra-dec-2-enoyl-ACP:NAD+ oxidoreductase (A-specific) (EC 1.3.1.0), encoded by 1624__SBML_DOTASBML_DOT__peg_._214.
- Malonyl-acyl-carrierprotein- + 12-methyl-tetra-decanoyl-ACP -> CO2 + ACP + 14-methyl-3-oxo-hexa-decanoyl-ACP in the cytosol. 12-methyl-tetra-decanoyl-ACP:malonyl-[acyl-carrier-protein] C-acyltransferase (decarboxylating) (EC 2.3.1.0), encoded by (1624__SBML_DOTASBML_DOT__peg_._204 or 1624__SBML_DOTASBML_DOT__peg_._988) and 1624__SBML_DOTASBML_DOT__peg_._208.
- NADPH + H+ + 14-methyl-3-oxo-hexa-decanoyl-ACP -> NADP + 14-methyl-3-hydroxy-hexa-decanoyl-ACP in the cytosol. 14-methyl-3-oxo-hexa-decanoyl-ACP:NADP+ oxidoreductase (EC 1.1.1.0), no gene assigned.
- 14-methyl-3-hydroxy-hexa-decanoyl-ACP -> H2O + 14-methyl-trans-hexa-dec-2-enoyl-ACP in the cytosol. 14-methyl-3-hydroxy-hexa-decanoyl-ACP hydro-lyase (EC 4.2.1.0), no gene assigned.
- NADH + H+ + 14-methyl-trans-hexa-dec-2-enoyl-ACP -> NAD + 14-methyl-hexa-decanoyl-ACP in the cytosol. 14-methyl-trans-hexa-dec-2-enoyl-ACP:NAD+ oxidoreductase (A-specific) (EC 1.3.1.0), encoded by 1624__SBML_DOTASBML_DOT__peg_._214.
- -> DNA replication in the cytosol. DNA replication, encoded by (1624__SBML_DOTASBML_DOT__peg_._1645 or 1624__SBML_DOTASBML_DOT__peg_._636) and 1624__SBML_DOTASBML_DOT__peg_._10 and 1624__SBML_DOTASBML_DOT__peg_._1071 and 1624__SBML_DOTASBML_DOT__peg_._11 and 1624__SBML_DOTASBML_DOT__peg_._1109 and 1624__SBML_DOTASBML_DOT__peg_._14 and 1624__SBML_DOTASBML_DOT__peg_._15 and 1624__SBML_DOTASBML_DOT__peg_._246 and 1624__SBML_DOTASBML_DOT__peg_._361 and 1624__SBML_DOTASBML_DOT__peg_._375 and 1624__SBML_DOTASBML_DOT__peg_._431 and 1624__SBML_DOTASBML_DOT__peg_._470 and 1624__SBML_DOTASBML_DOT__peg_._616 and 1624__SBML_DOTASBML_DOT__peg_._622 and 1624__SBML_DOTASBML_DOT__peg_._623 and 1624__SBML_DOTASBML_DOT__peg_._691 and 1624__SBML_DOTASBML_DOT__peg_._692 and 1624__SBML_DOTASBML_DOT__peg_._954 and 1624__SBML_DOTASBML_DOT__peg_._959.
- Succinylbenzoyl-CoA <-> CoA + 1-4-Dihydroxy-2-naphthoate in the cytosol. O-Succinylbenzoyl-CoA 1,4-dihydroxy-2-naphthoate-lyase (EC 4.1.3.36), encoded by 1624__SBML_DOTASBML_DOT__peg_._1918.
- ATP + H+ + ribose-5-phosphate <-> ADP + Ribose 1,5-bisphosphate in the cytosol. ATP:D-ribose-5-phosphate 1-phosphotransferase (EC 2.7.1.18), encoded by 1624__SBML_DOTASBML_DOT__peg_._337.
- CMP-N-acetylneuraminate + GT1a <-> CMP + H+ + GQ1 in the cytosol. rxn03463 (EC 2.4.99.8), encoded by 1624__SBML_DOTASBML_DOT__peg_._286.
- H2O + LACT <-> D-Glucose + Galactose in the cytosol. Lactose galactohydrolase (EC 3.2.1.108, 3.2.1.23), encoded by 1624__SBML_DOTASBML_DOT__peg_._135 or 1624__SBML_DOTASBML_DOT__peg_._135.
- D-Glucose <-> D-Fructose in the cytosol. D-glucose aldose-ketose-isomerase (EC 5.3.1.5), encoded by 1624__SBML_DOTASBML_DOT__peg_._216.
- ATP + D-Fructose <-> ADP + H+ + D-fructose-6-phosphate in the cytosol. ATP:D-fructose 6-phosphotransferase (EC 2.7.1.1, 2.7.1.4), encoded by 1624__SBML_DOTASBML_DOT__peg_._1200.
- ITP + D-fructose-6-phosphate <-> H+ + IDP + D-fructose-1,6-bisphosphate in the cytosol. ITP:D-fructose-6-phosphate 1-phosphotransferase (EC 2.7.1.11), encoded by 1624__SBML_DOTASBML_DOT__peg_._1396 or 1624__SBML_DOTASBML_DOT__peg_._267.
- UTP + D-fructose-6-phosphate <-> UDP + H+ + D-fructose-1,6-bisphosphate in the cytosol. UTP:D-fructose-6-phosphate 1-phosphotransferase (EC 2.7.1.11), encoded by 1624__SBML_DOTASBML_DOT__peg_._1396 or 1624__SBML_DOTASBML_DOT__peg_._267.